cytidine-5'-diphosphate-glycerol biosynthesis in an organism or community that the file does not name
Subsystem of metaCycRxns (SysBioChalmers/RAVEN), a genome-scale metabolic model of an organism or community that the file does not name. It holds 4 reactions.

1. Glycerol:NAD+ oxidoreductase
   CPD0-1551 + NADH-P-OR-NOP + H+ -> Glycerol + NAD(P)+
   Evidence: PMID 20729354

2. glycerol-2-phosphotransferase
   ATP + Glycerol -> ADP + Glycerol 2-phosphate + H+
   Evidence: PMID 20729354

3. glycerol-2-phosphate cytidylyltransfrase
   Glycerol 2-phosphate + CTP + H+ -> CDP-2-glycerol + PPi
   Evidence: PMID 20729354

4. Glycerol:NAD+ oxidoreductase
   Glycerone + NADH-P-OR-NOP + H+ -> Glycerol + NAD(P)+
   Evidence: PMID 20729354